One subsystem of AGORA2 Staphylococcus saprophyticus subsp saprophyticus ATCC 15305, a genome-scale metabolic model of Staphylococcus saprophyticus subsp saprophyticus ATCC 15305, version 2.01: 8 reactions and 6 genes.

- (S)-2-Acetolactate + H+ → (R)-Acetoin + CO2 in the cytosol. acetolactate decarboxylase (EC 4.1.1.5), encoded by g.966.peg.2258.
- (R)-Acetoin + CoA + NAD+ ⇌ Acetaldehyde + Acetyl-CoA + H+ + NADH in the cytosol. acetoin dehydrogenase complex (EC 2.3.1.190), no gene assigned.
- R R 2 3 Butanediol + NAD+ ⇌ (R)-Acetoin + H+ + NADH in the cytosol. R R butanediol dehydrogenase (EC 1.1.1.4), encoded by g.966.peg.736.
- crotonoyl-CoA(4-) + H+ + NADH ⇌ Butanoyl-CoA + NAD+ in the cytosol. acyl-CoA dehydrogenase (butanoyl-CoA) (EC 1.3.8.1), encoded by g.966.peg.2137 or g.966.peg.1880.
- Butanoyl-CoA + phosphate ⇌ Butanoyl phosphate + CoA in the cytosol. Phosphate butyryltransferase (EC 2.3.1.19), encoded by g.966.peg.211.
- H+ + trans-Hex-2-enoyl-CoA + NADH ⇌ Hexanoyl-CoA (n-C6:0CoA) + NAD+ in the cytosol. acyl-CoA dehydrogenase (hexanoyl-CoA) (EC 1.3.8.1), encoded by g.966.peg.2137.
- (R)-3-hydroxybutyrate + NAD+ ⇌ Acetoacetate + H+ + NADH in the cytosol. (R)-3-Hydroxybutanoate:NAD+ oxidoreductase (EC 1.1.1.30), encoded by g.966.peg.1930.
- (S,S)-2,3-Butanediol + NAD+ ⇌ (S)-Acetoin + H+ + NADH in the cytosol. (S,S)-Butane-2,3-diol:NAD+ oxidoreductase (EC 1.1.1.76), encoded by g.966.peg.736.

Subsystem: Butanoate metabolism